Cardiolipin Biosynthesis CL(14:0/14:0/16:1(9Z)/18:1(9Z)) (SMP0273268)

Organism: Mus musculus
Category: Metabolite Pathway / Metabolic

Summary:
Cardiolipin (CL) is an important component of the inner mitochondrial membrane where it constitutes about 20% of the total lipid composition. It is essential for the optimal function of numerous enzymes that are involved in mitochondrial energy metabolism (Wikipedia). Cardiolipin biosynthesis occurs mainly in the mitochondria, but there also exists an alternative synthesis route for CDP-diacylglycerol that takes place in the endoplasmic reticulum. This second route may supplement this pathway. All membrane-localized enzymes are coloured dark green in the image. First, dihydroxyacetone phosphate (or glycerone phosphate) from glycolysis is used by the cytosolic enzyme glycerol-3-phosphate dehydrogenase [NAD(+)] to synthesize sn-glycerol 3-phosphate. Second, the mitochondrial outer membrane enzyme glycerol-3-phosphate acyltransferase esterifies an acyl-group to the sn-1 position of sn-glycerol 3-phosphate to form 1-acyl-sn-glycerol 3-phosphate (lysophosphatidic acid or LPA). Third, the enzyme 1-acyl-sn-glycerol-3-phosphate acyltransferase converts LPA into phosphatidic acid (PA or 1,2-diacyl-sn-glycerol 3-phosphate) by esterifying an acyl-group to the sn-2 position of the glycerol backbone. PA is then transferred to the inner mitochondrial membrane to continue cardiolipin synthesis. Fourth, magnesium-dependent phosphatidate cytidylyltransferase catalyzes the conversion of PA into CDP-diacylglycerol. Fifth, CDP-diacylglycerol--glycerol-3-phosphate 3-phosphatidyltransferase synthesizes phosphatidylglycerophosphate (PGP). Sixth, phosphatidylglycerophosphatase and protein-tyrosine phosphatase dephosphorylates PGP to form phosphatidylglycerol (PG). Last, cardiolipin synthase catalyzes the synthesis of cardiolipin by transferring a phosphatidyl group from a second CDP-diacylglycerol to PG. It requires a divalent metal cation cofactor.

References:
PMID 3027100, PMID 3755721, PMID 3015943, PMID 1721057, PMID 16682971, PMID 16141072